Gut microbiome atlas model msp_0060: Biosynthesis of unsaturated fatty acids
Organism: Lachnospiraceae bacterium CIM:MAG 844 / Firmicutes bacterium CAG:95 (metagenomic species pangenome msp_0060)
11 reactions.
The model file names no subsystems; reactions are grouped by the subsystem or pathway that their identifiers have in BiGG, VMH, KEGG or MetaCyc, so a group may be only a fragment of its pathway.

- NADPH + H+ + 3-Oxostearoyl-CoA → NADP + 3-Hydroxystearoyl-CoA in the cytosol. rxn07573 (EC 1.1.1.-), no gene assigned.
- H2O + strcoa → CoA + H+ + ocdca in the cytosol. fatty-acid-CoA thioesterase (octadecanoate) (EC 3.1.2.2), no gene assigned.
- H2O + Icosanoyl-CoA → CoA + H+ + Arachidic acid in the cytosol. Icosanoyl-CoA hydrolase (EC 3.1.2.2), no gene assigned.
- H2O + Oleoyl-CoA → CoA + H+ + Oleate in the cytosol. Oleoyl-CoA hydrolase (EC 3.1.2.2), no gene assigned.
- H2O + Linoleoyl-CoA → CoA + H+ + Linoleate in the cytosol. Linoleoyl-CoA hydrolase (EC 3.1.2.2), no gene assigned.
- H2O + alpha-Linolenoyl-CoA → CoA + H+ + Linolenate in the cytosol. rxn11713 (EC 3.1.2.2), no gene assigned.
- H2O + (5Z,8Z,11Z,14Z,17Z)-Icosapentaenoyl-CoA → CoA + H+ + Eicosapentaenoic acid in the cytosol. rxn11714 (EC 3.1.2.2), no gene assigned.
- H2O + (4Z,7Z,10Z,13Z,16Z,19Z)-Docosahexaenoyl-CoA → CoA + H+ + Docosahexaenoic acid in the cytosol. rxn11715 (EC 3.1.2.2), no gene assigned.
- H2O + gamma-Linolenoyl-CoA → CoA + H+ + Gamolenic acid in the cytosol. rxn11716 (EC 3.1.2.2), no gene assigned.
- H2O + 8,11,14-Icosatrienoyl-CoA → CoA + H+ + 8,11,14-Icosatrienoate in the cytosol. rxn11717 (EC 3.1.2.2), no gene assigned.
- H2O + Arachidonyl-CoA → CoA + H+ + Arachidonate in the cytosol. rxn11718 (EC 3.1.2.2), no gene assigned.